bin_38 (msysbio/microbetag): beta-Alanine metabolism
Organism: an organism or community that the file does not name
3 reactions and 3 genes.
The model file names no subsystems; reactions are grouped by the subsystem or pathway that their identifiers have in BiGG, VMH, KEGG or MetaCyc, so a group may be only a fragment of its pathway.

reaction | equation | compartment | EC | gene rule | PMID
L-aspartate 1-carboxy-lyase (beta-alanine-forming) | L-Aspartate + H+ -> beta-Alanine + CO2 | cytosol | 4.1.1.11, 4.1.1.15 | bin_38.peg.2319 | -
3-aminopropanal:NAD+ oxidoreductase | NADH + 2 H+ + beta-Alanine <-> 3-Aminopropanal + H2O + NAD | cytosol | 1.2.1.-, 1.2.1.19, 1.2.1.3 | bin_38.peg.2313 | -
(R)-Pantoate:beta-alanine ligase (AMP-forming) | ATP + beta-Alanine + Pantoate -> PPi + AMP + 2 H+ + PAN | cytosol | 6.3.2.1 | bin_38.peg.2320 | -

Genes: bin_38.peg.2319, bin_38.peg.2313, bin_38.peg.2320